Transport, extracellular in Mus musculus (part 33 of 39)
Subsystem of Mus musculus (SchroederLabWSU/ecMMU1868-TPS), a genome-scale metabolic model of Mus musculus. It holds 6163 reactions and 291 genes.

reaction | equation | compartment | EC | gene rule | PMID
MEOHt2_REV: Methanol diffusion (reversible) | Methanol [cytoplasm] -> Methanol [extracellular] | several | - | - | -
MEPIVESSte_cho: Metanephrine secretion via secretory vesicle (ATP driven) | ATP [cytoplasm] + H2O [cytoplasm] + Metanephrine [cytoplasm] -> ADP [cytoplasm] + H+ [cytoplasm] + Metanephrine [extracellular] + Orthophosphate [cytoplasm] | several | - | - | -
MEPIt: Transport of Metanephrine | Metanephrine [extracellular] -> Metanephrine [cytoplasm] | several | - | - | -
MEPIt_REV: Transport of Metanephrine (reversible) | Metanephrine [cytoplasm] -> Metanephrine [extracellular] | several | - | - | -
METARGLEUt_EXP_1: Transport of MetArgLeu, Extracellular | H+ [extracellular] + Methionyl-Arginyl-Leucine [extracellular] + 2.0797 prot_Q14BA3 [cytoplasm] -> H+ [cytoplasm] + Methionyl-Arginyl-Leucine [cytoplasm] | several | - | Slc15a1 | -
METARGLEUt_REV_EXP_1: Transport of MetArgLeu, Extracellular (reversible) | H+ [cytoplasm] + Methionyl-Arginyl-Leucine [cytoplasm] + 2.0797 prot_Q14BA3 [cytoplasm] -> H+ [extracellular] + Methionyl-Arginyl-Leucine [extracellular] | several | - | Slc15a1 | -
METARGLEUt_EXP_2: Transport of MetArgLeu, Extracellular | H+ [extracellular] + Methionyl-Arginyl-Leucine [extracellular] + 0.212757 prot_Q8VEK9 [cytoplasm] -> H+ [cytoplasm] + Methionyl-Arginyl-Leucine [cytoplasm] | several | - | Slc15a2 | -
METARGLEUt_REV_EXP_2: Transport of MetArgLeu, Extracellular (reversible) | H+ [cytoplasm] + Methionyl-Arginyl-Leucine [cytoplasm] + 0.212757 prot_Q8VEK9 [cytoplasm] -> H+ [extracellular] + Methionyl-Arginyl-Leucine [extracellular] | several | - | Slc15a2 | -
METASNTYRt_EXP_1: Transport of MetAsntyr, Extracellular | H+ [extracellular] + Methionyl-Asparaginyl-Tyrosine [extracellular] + 2.1843 prot_Q14BA3 [cytoplasm] -> H+ [cytoplasm] + Methionyl-Asparaginyl-Tyrosine [cytoplasm] | several | - | Slc15a1 | -
METASNTYRt_REV_EXP_1: Transport of MetAsntyr, Extracellular (reversible) | H+ [cytoplasm] + Methionyl-Asparaginyl-Tyrosine [cytoplasm] + 2.1843 prot_Q14BA3 [cytoplasm] -> H+ [extracellular] + Methionyl-Asparaginyl-Tyrosine [extracellular] | several | - | Slc15a1 | -
METASNTYRt_EXP_2: Transport of MetAsntyr, Extracellular | H+ [extracellular] + Methionyl-Asparaginyl-Tyrosine [extracellular] + 0.258931 prot_Q8VEK9 [cytoplasm] -> H+ [cytoplasm] + Methionyl-Asparaginyl-Tyrosine [cytoplasm] | several | - | Slc15a2 | -
METASNTYRt_REV_EXP_2: Transport of MetAsntyr, Extracellular (reversible) | H+ [cytoplasm] + Methionyl-Asparaginyl-Tyrosine [cytoplasm] + 0.258931 prot_Q8VEK9 [cytoplasm] -> H+ [extracellular] + Methionyl-Asparaginyl-Tyrosine [extracellular] | several | - | Slc15a2 | -
METGLNTYRt_EXP_1: Transport of MetGlntyr, Extracellular | H+ [extracellular] + Methionyl-Glutaminyl-Tyrosine [extracellular] + 2.11877 prot_Q14BA3 [cytoplasm] -> H+ [cytoplasm] + Methionyl-Glutaminyl-Tyrosine [cytoplasm] | several | - | Slc15a1 | -
METGLNTYRt_REV_EXP_1: Transport of MetGlntyr, Extracellular (reversible) | H+ [cytoplasm] + Methionyl-Glutaminyl-Tyrosine [cytoplasm] + 2.11877 prot_Q14BA3 [cytoplasm] -> H+ [extracellular] + Methionyl-Glutaminyl-Tyrosine [extracellular] | several | - | Slc15a1 | -
METGLNTYRt_EXP_2: Transport of MetGlntyr, Extracellular | H+ [extracellular] + Methionyl-Glutaminyl-Tyrosine [extracellular] + 0.227325 prot_Q8VEK9 [cytoplasm] -> H+ [cytoplasm] + Methionyl-Glutaminyl-Tyrosine [cytoplasm] | several | - | Slc15a2 | -
METGLNTYRt_REV_EXP_2: Transport of MetGlntyr, Extracellular (reversible) | H+ [cytoplasm] + Methionyl-Glutaminyl-Tyrosine [cytoplasm] + 0.227325 prot_Q8VEK9 [cytoplasm] -> H+ [extracellular] + Methionyl-Glutaminyl-Tyrosine [extracellular] | several | - | Slc15a2 | -
METGLYARGt_EXP_1: Transport of MetGlyArg, Extracellular | H+ [extracellular] + Methionyl-Glycyl-Arginine [extracellular] + 1.10517 prot_Q14BA3 [cytoplasm] -> H+ [cytoplasm] + Methionyl-Glycyl-Arginine [cytoplasm] | several | - | Slc15a1 | -
METGLYARGt_REV_EXP_1: Transport of MetGlyArg, Extracellular (reversible) | H+ [cytoplasm] + Methionyl-Glycyl-Arginine [cytoplasm] + 1.10517 prot_Q14BA3 [cytoplasm] -> H+ [extracellular] + Methionyl-Glycyl-Arginine [extracellular] | several | - | Slc15a1 | -
METGLYARGt_EXP_2: Transport of MetGlyArg, Extracellular | H+ [extracellular] + Methionyl-Glycyl-Arginine [extracellular] + 0.0983619 prot_Q8VEK9 [cytoplasm] -> H+ [cytoplasm] + Methionyl-Glycyl-Arginine [cytoplasm] | several | - | Slc15a2 | -
METGLYARGt_REV_EXP_2: Transport of MetGlyArg, Extracellular (reversible) | H+ [cytoplasm] + Methionyl-Glycyl-Arginine [cytoplasm] + 0.0983619 prot_Q8VEK9 [cytoplasm] -> H+ [extracellular] + Methionyl-Glycyl-Arginine [extracellular] | several | - | Slc15a2 | -
METHISLYSt_EXP_1: Transport of MetHisLys, Extracellular | H+ [extracellular] + Methionyl-Histidyl-Lysine [extracellular] + 3.06178 prot_Q14BA3 [cytoplasm] -> H+ [cytoplasm] + Methionyl-Histidyl-Lysine [cytoplasm] | several | - | Slc15a1 | -
METHISLYSt_REV_EXP_1: Transport of MetHisLys, Extracellular (reversible) | H+ [cytoplasm] + Methionyl-Histidyl-Lysine [cytoplasm] + 3.06178 prot_Q14BA3 [cytoplasm] -> H+ [extracellular] + Methionyl-Histidyl-Lysine [extracellular] | several | - | Slc15a1 | -
METHISLYSt_EXP_2: Transport of MetHisLys, Extracellular | H+ [extracellular] + Methionyl-Histidyl-Lysine [extracellular] + 0.19539 prot_Q8VEK9 [cytoplasm] -> H+ [cytoplasm] + Methionyl-Histidyl-Lysine [cytoplasm] | several | - | Slc15a2 | -
METHISLYSt_REV_EXP_2: Transport of MetHisLys, Extracellular (reversible) | H+ [cytoplasm] + Methionyl-Histidyl-Lysine [cytoplasm] + 0.19539 prot_Q8VEK9 [cytoplasm] -> H+ [extracellular] + Methionyl-Histidyl-Lysine [extracellular] | several | - | Slc15a2 | -
METMETILEt_EXP_1: Transport of MetMetIle, Extracellular | H+ [extracellular] + Methionyl-Methionyl-Isoleucine [extracellular] + 2.97115 prot_Q14BA3 [cytoplasm] -> H+ [cytoplasm] + Methionyl-Methionyl-Isoleucine [cytoplasm] | several | - | Slc15a1 | -
METMETILEt_REV_EXP_1: Transport of MetMetIle, Extracellular (reversible) | H+ [cytoplasm] + Methionyl-Methionyl-Isoleucine [cytoplasm] + 2.97115 prot_Q14BA3 [cytoplasm] -> H+ [extracellular] + Methionyl-Methionyl-Isoleucine [extracellular] | several | - | Slc15a1 | -
METMETILEt_EXP_2: Transport of MetMetIle, Extracellular | H+ [extracellular] + Methionyl-Methionyl-Isoleucine [extracellular] + 0.317115 prot_Q8VEK9 [cytoplasm] -> H+ [cytoplasm] + Methionyl-Methionyl-Isoleucine [cytoplasm] | several | - | Slc15a2 | -
METMETILEt_REV_EXP_2: Transport of MetMetIle, Extracellular (reversible) | H+ [cytoplasm] + Methionyl-Methionyl-Isoleucine [cytoplasm] + 0.317115 prot_Q8VEK9 [cytoplasm] -> H+ [extracellular] + Methionyl-Methionyl-Isoleucine [extracellular] | several | - | Slc15a2 | -
METPHEARGt_EXP_1: Transport of MetPheArg, Extracellular | H+ [extracellular] + Methionyl-Phenylalanyl-Arginine [extracellular] + 1.56215 prot_Q14BA3 [cytoplasm] -> H+ [cytoplasm] + Methionyl-Phenylalanyl-Arginine [cytoplasm] | several | - | Slc15a1 | -
METPHEARGt_REV_EXP_1: Transport of MetPheArg, Extracellular (reversible) | H+ [cytoplasm] + Methionyl-Phenylalanyl-Arginine [cytoplasm] + 1.56215 prot_Q14BA3 [cytoplasm] -> H+ [extracellular] + Methionyl-Phenylalanyl-Arginine [extracellular] | several | - | Slc15a1 | -
METPHEARGt_EXP_2: Transport of MetPheArg, Extracellular | H+ [extracellular] + Methionyl-Phenylalanyl-Arginine [extracellular] + 0.130798 prot_Q8VEK9 [cytoplasm] -> H+ [cytoplasm] + Methionyl-Phenylalanyl-Arginine [cytoplasm] | several | - | Slc15a2 | -
METPHEARGt_REV_EXP_2: Transport of MetPheArg, Extracellular (reversible) | H+ [cytoplasm] + Methionyl-Phenylalanyl-Arginine [cytoplasm] + 0.130798 prot_Q8VEK9 [cytoplasm] -> H+ [extracellular] + Methionyl-Phenylalanyl-Arginine [extracellular] | several | - | Slc15a2 | -
METTRPPHEt_EXP_1: Transport of MetTrpPhe, Extracellular | H+ [extracellular] + Methionyl-Tryptophanyl-Phenylalanine [extracellular] + 2.0732 prot_Q14BA3 [cytoplasm] -> H+ [cytoplasm] + Methionyl-Tryptophanyl-Phenylalanine [cytoplasm] | several | - | Slc15a1 | -
METTRPPHEt_REV_EXP_1: Transport of MetTrpPhe, Extracellular (reversible) | H+ [cytoplasm] + Methionyl-Tryptophanyl-Phenylalanine [cytoplasm] + 2.0732 prot_Q14BA3 [cytoplasm] -> H+ [extracellular] + Methionyl-Tryptophanyl-Phenylalanine [extracellular] | several | - | Slc15a1 | -
METTRPPHEt_EXP_2: Transport of MetTrpPhe, Extracellular | H+ [extracellular] + Methionyl-Tryptophanyl-Phenylalanine [extracellular] + 0.212242 prot_Q8VEK9 [cytoplasm] -> H+ [cytoplasm] + Methionyl-Tryptophanyl-Phenylalanine [cytoplasm] | several | - | Slc15a2 | -
METTRPPHEt_REV_EXP_2: Transport of MetTrpPhe, Extracellular (reversible) | H+ [cytoplasm] + Methionyl-Tryptophanyl-Phenylalanine [cytoplasm] + 0.212242 prot_Q8VEK9 [cytoplasm] -> H+ [extracellular] + Methionyl-Tryptophanyl-Phenylalanine [extracellular] | several | - | Slc15a2 | -
MEV_Rt: Transport of (R)-Mevalonate | (R)-Mevalonate [cytoplasm] -> (R)-Mevalonate [extracellular] | several | - | - | -
MEV_Rt_REV: Transport of (R)-Mevalonate (reversible) | (R)-Mevalonate [extracellular] -> (R)-Mevalonate [cytoplasm] | several | - | - | -
MK10t: Menaquinone Secretion/ Uptake (Menaquinone 10) | Menaquinone-10 [cytoplasm] -> Menaquinone-10 [extracellular] | several | - | - | -
MK10t_REV: Menaquinone Secretion/ Uptake (Menaquinone 10) (reversible) | Menaquinone-10 [extracellular] -> Menaquinone-10 [cytoplasm] | several | - | - | -
MK11t: Menaquinone Secretion/ Uptake (Menaquinone 11) | Menaquinone-11 [cytoplasm] -> Menaquinone-11 [extracellular] | several | - | - | -
MK11t_REV: Menaquinone Secretion/ Uptake (Menaquinone 11) (reversible) | Menaquinone-11 [extracellular] -> Menaquinone-11 [cytoplasm] | several | - | - | -
MK7t: Menaquinone Secretion/ Uptake (Menaquinone 7) | Menaquinone-7 [cytoplasm] -> Menaquinone-7 [extracellular] | several | - | - | -
MK7t_REV: Menaquinone Secretion/ Uptake (Menaquinone 7) (reversible) | Menaquinone-7 [extracellular] -> Menaquinone-7 [cytoplasm] | several | - | - | -
MK8t: Menaquinone Secretion/ Uptake (Menaquinone 8) | Menaquinone-8 [cytoplasm] -> Menaquinone-8 [extracellular] | several | - | - | -
MK8t_REV: Menaquinone Secretion/ Uptake (Menaquinone 8) (reversible) | Menaquinone-8 [extracellular] -> Menaquinone-8 [cytoplasm] | several | - | - | -
MK9t: Menaquinone Secretion/ Uptake (Menaquinone 9) | Menaquinone-9 [cytoplasm] -> Menaquinone-9 [extracellular] | several | - | - | -
MK9t_REV: Menaquinone Secretion/ Uptake (Menaquinone 9) (reversible) | Menaquinone-9 [extracellular] -> Menaquinone-9 [cytoplasm] | several | - | - | -
MMAt2e: Facilitated Diffusion via Aquaporin into Extracellular Space | Methylammonium [cytoplasm] + 0.121495 prot_A0A0X1KG59 [cytoplasm] -> Methylammonium [extracellular] | several | - | Aqp8 | -
MMAt2e_REV: Facilitated Diffusion via Aquaporin into Extracellular Space (reversible) | Methylammonium [extracellular] + 0.121495 prot_A0A0X1KG59 [cytoplasm] -> Methylammonium [cytoplasm] | several | - | Aqp8 | -
MMAte_REV_EXP_1: Transport via Proton Antiport (Ammonium Transporter Rh Type C Or Type B) into Extracellular Space (reversible) | H+ [extracellular] + Methylammonium [cytoplasm] + 1.17633 prot_B7TVI1 [cytoplasm] -> H+ [cytoplasm] + Methylammonium [extracellular] | several | - | Rhbg | -
MMAte_EXP_1: Transport via Proton Antiport (Ammonium Transporter Rh Type C Or Type B) into Extracellular Space | H+ [cytoplasm] + Methylammonium [extracellular] + 1.17633 prot_B7TVI1 [cytoplasm] -> H+ [extracellular] + Methylammonium [cytoplasm] | several | - | Rhbg | -
MMAte_REV_EXP_2: Transport via Proton Antiport (Ammonium Transporter Rh Type C Or Type B) into Extracellular Space (reversible) | H+ [extracellular] + Methylammonium [cytoplasm] + 0.469738 prot_B2RPX8 [cytoplasm] -> H+ [cytoplasm] + Methylammonium [extracellular] | several | - | Rhcg | -
MMAte_EXP_2: Transport via Proton Antiport (Ammonium Transporter Rh Type C Or Type B) into Extracellular Space | H+ [cytoplasm] + Methylammonium [extracellular] + 0.469738 prot_B2RPX8 [cytoplasm] -> H+ [extracellular] + Methylammonium [cytoplasm] | several | - | Rhcg | -
N8ASPMDte: N (8)-Acetylspermidinium Transport, Cytosol | N(8)-Acetylspermidine [cytoplasm] + 11.2748 prot_A0A3B2WB35 [cytoplasm] -> N(8)-Acetylspermidine [extracellular] | several | - | Slc22a1 | -
N8ASPMDte_REV: N (8)-Acetylspermidinium Transport, Cytosol (reversible) | N(8)-Acetylspermidine [extracellular] + 11.2748 prot_A0A3B2WB35 [cytoplasm] -> N(8)-Acetylspermidine [cytoplasm] | several | - | Slc22a1 | -
NACASPt: Transport of N-Acetyl-L-Aspartate | N-Acetyl-L-Aspartate [cytoplasm] + 3 Sodium [cytoplasm] -> N-Acetyl-L-Aspartate [extracellular] + 3 Sodium [extracellular] | several | - | - | -
NACASPt_REV: Transport of N-Acetyl-L-Aspartate (reversible) | N-Acetyl-L-Aspartate [extracellular] + 3 Sodium [extracellular] -> N-Acetyl-L-Aspartate [cytoplasm] + 3 Sodium [cytoplasm] | several | - | - | -
NACCYSte: Transport of N-Acetyl-L-Cysteine into Extracellular Space | N-Acetyl-L-Cysteine [cytoplasm] -> N-Acetyl-L-Cysteine [extracellular] | several | - | - | -
NACCYSte_REV: Transport of N-Acetyl-L-Cysteine into Extracellular Space (reversible) | N-Acetyl-L-Cysteine [extracellular] -> N-Acetyl-L-Cysteine [cytoplasm] | several | - | - | -
NACHORCTL3le: Transport of Nicotinate | H+ [extracellular] + Nicotinate [extracellular] + 1297.52 prot_Q6A4L0 [cytoplasm] -> H+ [cytoplasm] + Nicotinate [cytoplasm] | several | - | Slc22a13 | -
NACSMCTte_REV: Nicotinate Transport by Smct1 (reversible) | Sodium [cytoplasm] + Nicotinate [cytoplasm] + 21.013 prot_Q8BYF6 [cytoplasm] -> Sodium [extracellular] + Nicotinate [extracellular] | several | - | Slc5a8 | -
NACSMCTte: Nicotinate Transport by Smct1 | Sodium [extracellular] + Nicotinate [extracellular] + 21.013 prot_Q8BYF6 [cytoplasm] -> Sodium [cytoplasm] + Nicotinate [cytoplasm] | several | - | Slc5a8 | -
NACt: Nicotinic acid transport | Nicotinate [extracellular] -> Nicotinate [cytoplasm] | several | - | - | -
NICRNtr: Transport of Nicotinate D-Ribonucleotide | Nicotinate D-Ribonucleotide [extracellular] -> Nicotinate D-Ribonucleotide [cytoplasm] | several | - | - | -
NICRNtr_REV: Transport of Nicotinate D-Ribonucleotide (reversible) | Nicotinate D-Ribonucleotide [cytoplasm] -> Nicotinate D-Ribonucleotide [extracellular] | several | - | - | -
NIFEDIPINEte: Xenobiotic transport | Nifedipine [extracellular] -> Nifedipine [cytoplasm] | several | - | - | -
NIFEDIPINEte_REV: Xenobiotic transport (reversible) | Nifedipine [cytoplasm] -> Nifedipine [extracellular] | several | - | - | -
NORMETEVESSte: L-Normetanephrine seceretion via secretory vesicle (ATP driven) | 2 ATP [cytoplasm] + 2 H2O [cytoplasm] + 3 L-Normetanephrine [cytoplasm] -> 2 ADP [cytoplasm] + 2 H+ [cytoplasm] + 3 L-Normetanephrine [extracellular] + 2 Orthophosphate [cytoplasm] | several | - | - | -
NORMETEt: Transport of L-Normetanephrine | L-Normetanephrine [extracellular] -> L-Normetanephrine [cytoplasm] | several | - | - | -
NORMETEt_REV: Transport of L-Normetanephrine (reversible) | L-Normetanephrine [cytoplasm] -> L-Normetanephrine [extracellular] | several | - | - | -
NOt: NO transport (diffusion) | Nitric Oxide [extracellular] -> Nitric Oxide [cytoplasm] | several | - | - | -
NOt_REV: NO transport (diffusion) (reversible) | Nitric Oxide [cytoplasm] -> Nitric Oxide [extracellular] | several | - | - | -
NPTHLte: Xenobiotic transport | Naphthalene [extracellular] -> Naphthalene [cytoplasm] | several | - | - | -
NPTHLte_REV: Xenobiotic transport (reversible) | Naphthalene [cytoplasm] -> Naphthalene [extracellular] | several | - | - | -
NWHARGtd: Transport of N- (Omega)-Hydroxyarginine, Diffusion | N-(Omega)-Hydroxyarginine [cytoplasm] -> N-(Omega)-Hydroxyarginine [extracellular] | several | - | - | -
NWHARGtd_REV: Transport of N- (Omega)-Hydroxyarginine, Diffusion (reversible) | N-(Omega)-Hydroxyarginine [extracellular] -> N-(Omega)-Hydroxyarginine [cytoplasm] | several | - | - | -
O2St: Superoxide anion transport via diffusion (extracellular) | Superoxide [cytoplasm] -> Superoxide [extracellular] | several | - | - | -
O2St_REV: Superoxide anion transport via diffusion (extracellular) (reversible) | Superoxide [extracellular] -> Superoxide [cytoplasm] | several | - | - | -
OAAt_1: Transport of Oxaloacetate, Proton Symport | H+ [cytoplasm] + Oxaloacetate [cytoplasm] -> H+ [extracellular] + Oxaloacetate [extracellular] | several | - | - | -
OAAt_1_REV: Transport of Oxaloacetate, Proton Symport (reversible) | H+ [extracellular] + Oxaloacetate [extracellular] -> H+ [cytoplasm] + Oxaloacetate [cytoplasm] | several | - | - | -
OAGD3te: Oagd3 hs transport | 9-O-Acetylated Gd3 [cytoplasm] -> 9-O-Acetylated Gd3 [extracellular] | several | - | - | -
OAGD3te_REV: Oagd3 hs transport (reversible) | 9-O-Acetylated Gd3 [extracellular] -> 9-O-Acetylated Gd3 [cytoplasm] | several | - | - | -
OAGT3te: Oagt3 hs transport | 9-O-Acetylated Gt3 [cytoplasm] -> 9-O-Acetylated Gt3 [extracellular] | several | - | - | -
OAGT3te_REV: Oagt3 hs transport (reversible) | 9-O-Acetylated Gt3 [extracellular] -> 9-O-Acetylated Gt3 [cytoplasm] | several | - | - | -
OCTAt: Octanoate transport via diffusion | Octanoate (N-C8:0) [extracellular] -> Octanoate (N-C8:0) [cytoplasm] | several | - | - | -
OCTAt_REV: Octanoate transport via diffusion (reversible) | Octanoate (N-C8:0) [cytoplasm] -> Octanoate (N-C8:0) [extracellular] | several | - | - | -
ODECRNte: Transport of L-Oleoylcarnitine | Sodium [cytoplasm] + L-Oleoylcarnitine [cytoplasm] + 4.40177 prot_Q3USA0 [cytoplasm] -> Sodium [extracellular] + L-Oleoylcarnitine [extracellular] | several | - | Slc22a5 | -
ODECRNtr: Transport of L-Oleoylcarnitine | L-Oleoylcarnitine [extracellular] -> L-Oleoylcarnitine [cytoplasm] | several | - | - | -
ODECRNtr_REV: Transport of L-Oleoylcarnitine (reversible) | L-Oleoylcarnitine [cytoplasm] -> L-Oleoylcarnitine [extracellular] | several | - | - | -
OMEPRAZOLEte: Xenobiotic transport | Omeprazole [extracellular] -> Omeprazole [cytoplasm] | several | - | - | -
OMEPRAZOLEte_REV: Xenobiotic transport (reversible) | Omeprazole [cytoplasm] -> Omeprazole [extracellular] | several | - | - | -
ONPTHLte: Xenobiotic transport | Naphthalene Epoxide [extracellular] -> Naphthalene Epoxide [cytoplasm] | several | - | - | -
ONPTHLte_REV: Xenobiotic transport (reversible) | Naphthalene Epoxide [cytoplasm] -> Naphthalene Epoxide [extracellular] | several | - | - | -
OROT5Ptr: Transport of Orotidylic Acid | Orotidine 5'-Phosphate [extracellular] -> Orotidine 5'-Phosphate [cytoplasm] | several | - | - | -
OROT5Ptr_REV: Transport of Orotidylic Acid (reversible) | Orotidine 5'-Phosphate [cytoplasm] -> Orotidine 5'-Phosphate [extracellular] | several | - | - | -
PAFABCt_EXP_1: Transport of 1-Alkyl 2-Acteylglycerol 3-Phosphocholine | ATP [cytoplasm] + H2O [cytoplasm] + 1-Alkyl 2-Acteylglycerol 3-Phosphocholine [cytoplasm] + 0.446847 prot_Q3TN75 [cytoplasm] -> ADP [cytoplasm] + H+ [cytoplasm] + 1-Alkyl 2-Acteylglycerol 3-Phosphocholine [extracellular] + Orthophosphate [cytoplasm] | several | - | Abcb4 | -
PAFt: 1-Alkyl 2-Acteylglycerol 3-Phosphocholine Transport, Vescicular | 1-Alkyl 2-Acteylglycerol 3-Phosphocholine [extracellular] -> 1-Alkyl 2-Acteylglycerol 3-Phosphocholine [cytoplasm] | several | - | - | -
PAFABCt_EXP_2: Transport of 1-Alkyl 2-Acteylglycerol 3-Phosphocholine | ATP [cytoplasm] + H2O [cytoplasm] + 1-Alkyl 2-Acteylglycerol 3-Phosphocholine [cytoplasm] + 4.98752 prot_Q8BPY1 [cytoplasm] -> ADP [cytoplasm] + H+ [cytoplasm] + 1-Alkyl 2-Acteylglycerol 3-Phosphocholine [extracellular] + Orthophosphate [cytoplasm] | several | - | Abca1 | -
PAFABCt_EXP_3: Transport of 1-Alkyl 2-Acteylglycerol 3-Phosphocholine | ATP [cytoplasm] + H2O [cytoplasm] + 1-Alkyl 2-Acteylglycerol 3-Phosphocholine [cytoplasm] + 0.215433 prot_A0A494B9Z8 [cytoplasm] -> ADP [cytoplasm] + H+ [cytoplasm] + 1-Alkyl 2-Acteylglycerol 3-Phosphocholine [extracellular] + Orthophosphate [cytoplasm] | several | - | Atp8b1 | -
PAFABCt_EXP_4: Transport of 1-Alkyl 2-Acteylglycerol 3-Phosphocholine | ATP [cytoplasm] + H2O [cytoplasm] + 1-Alkyl 2-Acteylglycerol 3-Phosphocholine [cytoplasm] + 0.426654 prot_E9Q114 [cytoplasm] -> ADP [cytoplasm] + H+ [cytoplasm] + 1-Alkyl 2-Acteylglycerol 3-Phosphocholine [extracellular] + Orthophosphate [cytoplasm] | several | - | Atp8b2 | -
PAFABCt_EXP_5: Transport of 1-Alkyl 2-Acteylglycerol 3-Phosphocholine | ATP [cytoplasm] + H2O [cytoplasm] + 1-Alkyl 2-Acteylglycerol 3-Phosphocholine [cytoplasm] + 0.483709 prot_A0A140LHF0 [cytoplasm] -> ADP [cytoplasm] + H+ [cytoplasm] + 1-Alkyl 2-Acteylglycerol 3-Phosphocholine [extracellular] + Orthophosphate [cytoplasm] | several | - | Atp10a | -
PCHLN225_HSABCt_EXP_1: Transport of 1-Docosahexenoylglycerophosphocholine (Delta 4, 7, 10, 13, 16, 19), Sn1-Lpc (22:6) | ATP [cytoplasm] + H2O [cytoplasm] + 1-Docosahexenoylglycerophosphocholine (Delta 4, 7, 10, 13, 16, 19), Sn1-Lpc (22:6) [cytoplasm] + 0.446847 prot_Q3TN75 [cytoplasm] -> ADP [cytoplasm] + H+ [cytoplasm] + 1-Docosahexenoylglycerophosphocholine (Delta 4, 7, 10, 13, 16, 19), Sn1-Lpc (22:6) [extracellular] + Orthophosphate [cytoplasm] | several | - | Abcb4 | -
PCHLN225_HSt1e: Transport of 1-Docosahexenoylglycerophosphocholine (Delta 4, 7, 10, 13, 16, 19), Sn1-Lpc (22:6), Vescicular | 1-Docosahexenoylglycerophosphocholine (Delta 4, 7, 10, 13, 16, 19), Sn1-Lpc (22:6) [extracellular] -> 1-Docosahexenoylglycerophosphocholine (Delta 4, 7, 10, 13, 16, 19), Sn1-Lpc (22:6) [cytoplasm] | several | - | - | -
PCHLN225_HSABCt_EXP_2: Transport of 1-Docosahexenoylglycerophosphocholine (Delta 4, 7, 10, 13, 16, 19), Sn1-Lpc (22:6) | ATP [cytoplasm] + H2O [cytoplasm] + 1-Docosahexenoylglycerophosphocholine (Delta 4, 7, 10, 13, 16, 19), Sn1-Lpc (22:6) [cytoplasm] + 4.98752 prot_Q8BPY1 [cytoplasm] -> ADP [cytoplasm] + H+ [cytoplasm] + 1-Docosahexenoylglycerophosphocholine (Delta 4, 7, 10, 13, 16, 19), Sn1-Lpc (22:6) [extracellular] + Orthophosphate [cytoplasm] | several | - | Abca1 | -
PCHLN225_HSABCt_EXP_3: Transport of 1-Docosahexenoylglycerophosphocholine (Delta 4, 7, 10, 13, 16, 19), Sn1-Lpc (22:6) | ATP [cytoplasm] + H2O [cytoplasm] + 1-Docosahexenoylglycerophosphocholine (Delta 4, 7, 10, 13, 16, 19), Sn1-Lpc (22:6) [cytoplasm] + 0.215433 prot_A0A494B9Z8 [cytoplasm] -> ADP [cytoplasm] + H+ [cytoplasm] + 1-Docosahexenoylglycerophosphocholine (Delta 4, 7, 10, 13, 16, 19), Sn1-Lpc (22:6) [extracellular] + Orthophosphate [cytoplasm] | several | - | Atp8b1 | -
PCHLN225_HSABCt_EXP_4: Transport of 1-Docosahexenoylglycerophosphocholine (Delta 4, 7, 10, 13, 16, 19), Sn1-Lpc (22:6) | ATP [cytoplasm] + H2O [cytoplasm] + 1-Docosahexenoylglycerophosphocholine (Delta 4, 7, 10, 13, 16, 19), Sn1-Lpc (22:6) [cytoplasm] + 0.426654 prot_E9Q114 [cytoplasm] -> ADP [cytoplasm] + H+ [cytoplasm] + 1-Docosahexenoylglycerophosphocholine (Delta 4, 7, 10, 13, 16, 19), Sn1-Lpc (22:6) [extracellular] + Orthophosphate [cytoplasm] | several | - | Atp8b2 | -
PCHLN225_HSABCt_EXP_5: Transport of 1-Docosahexenoylglycerophosphocholine (Delta 4, 7, 10, 13, 16, 19), Sn1-Lpc (22:6) | ATP [cytoplasm] + H2O [cytoplasm] + 1-Docosahexenoylglycerophosphocholine (Delta 4, 7, 10, 13, 16, 19), Sn1-Lpc (22:6) [cytoplasm] + 0.483709 prot_A0A140LHF0 [cytoplasm] -> ADP [cytoplasm] + H+ [cytoplasm] + 1-Docosahexenoylglycerophosphocholine (Delta 4, 7, 10, 13, 16, 19), Sn1-Lpc (22:6) [extracellular] + Orthophosphate [cytoplasm] | several | - | Atp10a | -
PCHOL2LINL_HSABCt_EXP_1: Transport of 2-Linoleoylglycerophosphocholine | ATP [cytoplasm] + H2O [cytoplasm] + 2-Linoleoylglycerophosphocholine [cytoplasm] + 0.446847 prot_Q3TN75 [cytoplasm] -> ADP [cytoplasm] + H+ [cytoplasm] + 2-Linoleoylglycerophosphocholine [extracellular] + Orthophosphate [cytoplasm] | several | - | Abcb4 | -
PCHOL2LINL_HSt1e: Transport of 2-Linoleoylglycerophosphocholine, Vescicular | 2-Linoleoylglycerophosphocholine [extracellular] -> 2-Linoleoylglycerophosphocholine [cytoplasm] | several | - | - | -
PCHOL2LINL_HSABCt_EXP_2: Transport of 2-Linoleoylglycerophosphocholine | ATP [cytoplasm] + H2O [cytoplasm] + 2-Linoleoylglycerophosphocholine [cytoplasm] + 4.98752 prot_Q8BPY1 [cytoplasm] -> ADP [cytoplasm] + H+ [cytoplasm] + 2-Linoleoylglycerophosphocholine [extracellular] + Orthophosphate [cytoplasm] | several | - | Abca1 | -
PCHOL2LINL_HSABCt_EXP_3: Transport of 2-Linoleoylglycerophosphocholine | ATP [cytoplasm] + H2O [cytoplasm] + 2-Linoleoylglycerophosphocholine [cytoplasm] + 0.215433 prot_A0A494B9Z8 [cytoplasm] -> ADP [cytoplasm] + H+ [cytoplasm] + 2-Linoleoylglycerophosphocholine [extracellular] + Orthophosphate [cytoplasm] | several | - | Atp8b1 | -
PCHOL2LINL_HSABCt_EXP_4: Transport of 2-Linoleoylglycerophosphocholine | ATP [cytoplasm] + H2O [cytoplasm] + 2-Linoleoylglycerophosphocholine [cytoplasm] + 0.426654 prot_E9Q114 [cytoplasm] -> ADP [cytoplasm] + H+ [cytoplasm] + 2-Linoleoylglycerophosphocholine [extracellular] + Orthophosphate [cytoplasm] | several | - | Atp8b2 | -
PCHOL2LINL_HSABCt_EXP_5: Transport of 2-Linoleoylglycerophosphocholine | ATP [cytoplasm] + H2O [cytoplasm] + 2-Linoleoylglycerophosphocholine [cytoplasm] + 0.483709 prot_A0A140LHF0 [cytoplasm] -> ADP [cytoplasm] + H+ [cytoplasm] + 2-Linoleoylglycerophosphocholine [extracellular] + Orthophosphate [cytoplasm] | several | - | Atp10a | -
PCHOL2OLE_HSABCt_EXP_1: Transport of 2-Oleoylglycerophosphocholine | ATP [cytoplasm] + H2O [cytoplasm] + 2-Oleoylglycerophosphocholine [cytoplasm] + 3.71671 prot_Q3TN75 [cytoplasm] -> ADP [cytoplasm] + H+ [cytoplasm] + 2-Oleoylglycerophosphocholine [extracellular] + Orthophosphate [cytoplasm] | several | - | Abcb4 | -
PCHOL2OLE_HSt1e: Transport of 2-Oleoylglycerophosphocholine, Vescicular | 2-Oleoylglycerophosphocholine [extracellular] -> 2-Oleoylglycerophosphocholine [cytoplasm] | several | - | - | -
PCHOL2OLE_HSABCt_EXP_2: Transport of 2-Oleoylglycerophosphocholine | ATP [cytoplasm] + H2O [cytoplasm] + 2-Oleoylglycerophosphocholine [cytoplasm] + 35.1573 prot_Q8BPY1 [cytoplasm] -> ADP [cytoplasm] + H+ [cytoplasm] + 2-Oleoylglycerophosphocholine [extracellular] + Orthophosphate [cytoplasm] | several | - | Abca1 | -
PCHOL2OLE_HSABCt_EXP_3: Transport of 2-Oleoylglycerophosphocholine | ATP [cytoplasm] + H2O [cytoplasm] + 2-Oleoylglycerophosphocholine [cytoplasm] + 0.347475 prot_A0A494B9Z8 [cytoplasm] -> ADP [cytoplasm] + H+ [cytoplasm] + 2-Oleoylglycerophosphocholine [extracellular] + Orthophosphate [cytoplasm] | several | - | Atp8b1 | -
PCHOL2OLE_HSABCt_EXP_4: Transport of 2-Oleoylglycerophosphocholine | ATP [cytoplasm] + H2O [cytoplasm] + 2-Oleoylglycerophosphocholine [cytoplasm] + 0.0348639 prot_E9Q114 [cytoplasm] -> ADP [cytoplasm] + H+ [cytoplasm] + 2-Oleoylglycerophosphocholine [extracellular] + Orthophosphate [cytoplasm] | several | - | Atp8b2 | -
PCHOL2OLE_HSABCt_EXP_5: Transport of 2-Oleoylglycerophosphocholine | ATP [cytoplasm] + H2O [cytoplasm] + 2-Oleoylglycerophosphocholine [cytoplasm] + 22.2236 prot_A0A140LHF0 [cytoplasm] -> ADP [cytoplasm] + H+ [cytoplasm] + 2-Oleoylglycerophosphocholine [extracellular] + Orthophosphate [cytoplasm] | several | - | Atp10a | -
PCHOL2PALM_HSte: Transport of 2-Palmitoylglycerophosphocholine | 2-Palmitoylglycerophosphocholine [extracellular] -> 2-Palmitoylglycerophosphocholine [cytoplasm] | several | - | - | -
PCHOL2PALM_HSte_REV: Transport of 2-Palmitoylglycerophosphocholine (reversible) | 2-Palmitoylglycerophosphocholine [cytoplasm] -> 2-Palmitoylglycerophosphocholine [extracellular] | several | - | - | -
PCHOL2STE_HSABCt_EXP_1: Transport of 2-Stearoylglycerophosphocholine | ATP [cytoplasm] + H2O [cytoplasm] + 2-Stearoylglycerophosphocholine [cytoplasm] + 0.446847 prot_Q3TN75 [cytoplasm] -> ADP [cytoplasm] + H+ [cytoplasm] + 2-Stearoylglycerophosphocholine [extracellular] + Orthophosphate [cytoplasm] | several | - | Abcb4 | -
PCHOL2STE_HSt1e: Transport of 2-Stearoylglycerophosphocholine, Vescicular | 2-Stearoylglycerophosphocholine [extracellular] -> 2-Stearoylglycerophosphocholine [cytoplasm] | several | - | - | -
PCHOL2STE_HSABCt_EXP_2: Transport of 2-Stearoylglycerophosphocholine | ATP [cytoplasm] + H2O [cytoplasm] + 2-Stearoylglycerophosphocholine [cytoplasm] + 4.98752 prot_Q8BPY1 [cytoplasm] -> ADP [cytoplasm] + H+ [cytoplasm] + 2-Stearoylglycerophosphocholine [extracellular] + Orthophosphate [cytoplasm] | several | - | Abca1 | -
PCHOL2STE_HSABCt_EXP_3: Transport of 2-Stearoylglycerophosphocholine | ATP [cytoplasm] + H2O [cytoplasm] + 2-Stearoylglycerophosphocholine [cytoplasm] + 0.215433 prot_A0A494B9Z8 [cytoplasm] -> ADP [cytoplasm] + H+ [cytoplasm] + 2-Stearoylglycerophosphocholine [extracellular] + Orthophosphate [cytoplasm] | several | - | Atp8b1 | -
PCHOL2STE_HSABCt_EXP_4: Transport of 2-Stearoylglycerophosphocholine | ATP [cytoplasm] + H2O [cytoplasm] + 2-Stearoylglycerophosphocholine [cytoplasm] + 0.426654 prot_E9Q114 [cytoplasm] -> ADP [cytoplasm] + H+ [cytoplasm] + 2-Stearoylglycerophosphocholine [extracellular] + Orthophosphate [cytoplasm] | several | - | Atp8b2 | -
PCHOL2STE_HSABCt_EXP_5: Transport of 2-Stearoylglycerophosphocholine | ATP [cytoplasm] + H2O [cytoplasm] + 2-Stearoylglycerophosphocholine [cytoplasm] + 0.483709 prot_A0A140LHF0 [cytoplasm] -> ADP [cytoplasm] + H+ [cytoplasm] + 2-Stearoylglycerophosphocholine [extracellular] + Orthophosphate [cytoplasm] | several | - | Atp10a | -
PCHOLAR_HSABCt_EXP_1: Transport of 1-Arachidonoyl-Glycero-3-Phosphocholine | ATP [cytoplasm] + H2O [cytoplasm] + 1-Arachidonoyl-Glycero-3-Phosphocholine [cytoplasm] + 1.76572 prot_Q3TN75 [cytoplasm] -> ADP [cytoplasm] + H+ [cytoplasm] + 1-Arachidonoyl-Glycero-3-Phosphocholine [extracellular] + Orthophosphate [cytoplasm] | several | - | Abcb4 | -
PCHOLAR_HSt1e: Transport of 1-Arachidonoyl-Glycero-3-Phosphocholine, Vescicular | 1-Arachidonoyl-Glycero-3-Phosphocholine [extracellular] -> 1-Arachidonoyl-Glycero-3-Phosphocholine [cytoplasm] | several | - | - | -
PCHOLAR_HSABCt_EXP_2: Transport of 1-Arachidonoyl-Glycero-3-Phosphocholine | ATP [cytoplasm] + H2O [cytoplasm] + 1-Arachidonoyl-Glycero-3-Phosphocholine [cytoplasm] + 19.4749 prot_Q8BPY1 [cytoplasm] -> ADP [cytoplasm] + H+ [cytoplasm] + 1-Arachidonoyl-Glycero-3-Phosphocholine [extracellular] + Orthophosphate [cytoplasm] | several | - | Abca1 | -
PCHOLAR_HSABCt_EXP_3: Transport of 1-Arachidonoyl-Glycero-3-Phosphocholine | ATP [cytoplasm] + H2O [cytoplasm] + 1-Arachidonoyl-Glycero-3-Phosphocholine [cytoplasm] + 0.201567 prot_A0A494B9Z8 [cytoplasm] -> ADP [cytoplasm] + H+ [cytoplasm] + 1-Arachidonoyl-Glycero-3-Phosphocholine [extracellular] + Orthophosphate [cytoplasm] | several | - | Atp8b1 | -
PCHOLAR_HSABCt_EXP_4: Transport of 1-Arachidonoyl-Glycero-3-Phosphocholine | ATP [cytoplasm] + H2O [cytoplasm] + 1-Arachidonoyl-Glycero-3-Phosphocholine [cytoplasm] + 0.0149689 prot_E9Q114 [cytoplasm] -> ADP [cytoplasm] + H+ [cytoplasm] + 1-Arachidonoyl-Glycero-3-Phosphocholine [extracellular] + Orthophosphate [cytoplasm] | several | - | Atp8b2 | -
PCHOLAR_HSABCt_EXP_5: Transport of 1-Arachidonoyl-Glycero-3-Phosphocholine | ATP [cytoplasm] + H2O [cytoplasm] + 1-Arachidonoyl-Glycero-3-Phosphocholine [cytoplasm] + 10.8387 prot_A0A140LHF0 [cytoplasm] -> ADP [cytoplasm] + H+ [cytoplasm] + 1-Arachidonoyl-Glycero-3-Phosphocholine [extracellular] + Orthophosphate [cytoplasm] | several | - | Atp10a | -
PCHOLDOC_HSABCt_EXP_1: Transport of 1-Docosahexaenoylglycerophosphocholine | ATP [cytoplasm] + H2O [cytoplasm] + 1-Docosahexaenoylglycerophosphocholine [cytoplasm] + 0.446847 prot_Q3TN75 [cytoplasm] -> ADP [cytoplasm] + H+ [cytoplasm] + 1-Docosahexaenoylglycerophosphocholine [extracellular] + Orthophosphate [cytoplasm] | several | - | Abcb4 | -
PCHOLDOC_HSt1e: Transport of 1-Docosahexaenoylglycerophosphocholine, Vescicular | 1-Docosahexaenoylglycerophosphocholine [extracellular] -> 1-Docosahexaenoylglycerophosphocholine [cytoplasm] | several | - | - | -
PCHOLDOC_HSABCt_EXP_2: Transport of 1-Docosahexaenoylglycerophosphocholine | ATP [cytoplasm] + H2O [cytoplasm] + 1-Docosahexaenoylglycerophosphocholine [cytoplasm] + 4.98752 prot_Q8BPY1 [cytoplasm] -> ADP [cytoplasm] + H+ [cytoplasm] + 1-Docosahexaenoylglycerophosphocholine [extracellular] + Orthophosphate [cytoplasm] | several | - | Abca1 | -
PCHOLDOC_HSABCt_EXP_3: Transport of 1-Docosahexaenoylglycerophosphocholine | ATP [cytoplasm] + H2O [cytoplasm] + 1-Docosahexaenoylglycerophosphocholine [cytoplasm] + 0.215433 prot_A0A494B9Z8 [cytoplasm] -> ADP [cytoplasm] + H+ [cytoplasm] + 1-Docosahexaenoylglycerophosphocholine [extracellular] + Orthophosphate [cytoplasm] | several | - | Atp8b1 | -
PCHOLDOC_HSABCt_EXP_4: Transport of 1-Docosahexaenoylglycerophosphocholine | ATP [cytoplasm] + H2O [cytoplasm] + 1-Docosahexaenoylglycerophosphocholine [cytoplasm] + 0.426654 prot_E9Q114 [cytoplasm] -> ADP [cytoplasm] + H+ [cytoplasm] + 1-Docosahexaenoylglycerophosphocholine [extracellular] + Orthophosphate [cytoplasm] | several | - | Atp8b2 | -
PCHOLDOC_HSABCt_EXP_5: Transport of 1-Docosahexaenoylglycerophosphocholine | ATP [cytoplasm] + H2O [cytoplasm] + 1-Docosahexaenoylglycerophosphocholine [cytoplasm] + 0.483709 prot_A0A140LHF0 [cytoplasm] -> ADP [cytoplasm] + H+ [cytoplasm] + 1-Docosahexaenoylglycerophosphocholine [extracellular] + Orthophosphate [cytoplasm] | several | - | Atp10a | -
PCHOLEIC_HSABCt_EXP_1: Transport of 1-Eicosadienoylglycerophosphocholine (Delta 11, 14) | ATP [cytoplasm] + H2O [cytoplasm] + 1-Eicosadienoylglycerophosphocholine (Delta 11,14) [cytoplasm] + 0.446847 prot_Q3TN75 [cytoplasm] -> ADP [cytoplasm] + H+ [cytoplasm] + 1-Eicosadienoylglycerophosphocholine (Delta 11,14) [extracellular] + Orthophosphate [cytoplasm] | several | - | Abcb4 | -
PCHOLEIC_HSt1e: Transport of 1-Eicosadienoylglycerophosphocholine (Delta 11, 14), Vescicular | 1-Eicosadienoylglycerophosphocholine (Delta 11,14) [extracellular] -> 1-Eicosadienoylglycerophosphocholine (Delta 11,14) [cytoplasm] | several | - | - | -
PCHOLEIC_HSABCt_EXP_2: Transport of 1-Eicosadienoylglycerophosphocholine (Delta 11, 14) | ATP [cytoplasm] + H2O [cytoplasm] + 1-Eicosadienoylglycerophosphocholine (Delta 11,14) [cytoplasm] + 4.98752 prot_Q8BPY1 [cytoplasm] -> ADP [cytoplasm] + H+ [cytoplasm] + 1-Eicosadienoylglycerophosphocholine (Delta 11,14) [extracellular] + Orthophosphate [cytoplasm] | several | - | Abca1 | -
PCHOLEIC_HSABCt_EXP_3: Transport of 1-Eicosadienoylglycerophosphocholine (Delta 11, 14) | ATP [cytoplasm] + H2O [cytoplasm] + 1-Eicosadienoylglycerophosphocholine (Delta 11,14) [cytoplasm] + 0.215433 prot_A0A494B9Z8 [cytoplasm] -> ADP [cytoplasm] + H+ [cytoplasm] + 1-Eicosadienoylglycerophosphocholine (Delta 11,14) [extracellular] + Orthophosphate [cytoplasm] | several | - | Atp8b1 | -
PCHOLEIC_HSABCt_EXP_4: Transport of 1-Eicosadienoylglycerophosphocholine (Delta 11, 14) | ATP [cytoplasm] + H2O [cytoplasm] + 1-Eicosadienoylglycerophosphocholine (Delta 11,14) [cytoplasm] + 0.426654 prot_E9Q114 [cytoplasm] -> ADP [cytoplasm] + H+ [cytoplasm] + 1-Eicosadienoylglycerophosphocholine (Delta 11,14) [extracellular] + Orthophosphate [cytoplasm] | several | - | Atp8b2 | -
PCHOLEIC_HSABCt_EXP_5: Transport of 1-Eicosadienoylglycerophosphocholine (Delta 11, 14) | ATP [cytoplasm] + H2O [cytoplasm] + 1-Eicosadienoylglycerophosphocholine (Delta 11,14) [cytoplasm] + 0.483709 prot_A0A140LHF0 [cytoplasm] -> ADP [cytoplasm] + H+ [cytoplasm] + 1-Eicosadienoylglycerophosphocholine (Delta 11,14) [extracellular] + Orthophosphate [cytoplasm] | several | - | Atp10a | -
PCHOLET_HSABCt_EXP_1: Transport of 1-Eicosatrienoylglycerophosphocholine (Delta 11, 14, 17) | ATP [cytoplasm] + H2O [cytoplasm] + 1-Eicosatrienoylglycerophosphocholine (Delta 11, 14, 17) [cytoplasm] + 0.446847 prot_Q3TN75 [cytoplasm] -> ADP [cytoplasm] + H+ [cytoplasm] + 1-Eicosatrienoylglycerophosphocholine (Delta 11, 14, 17) [extracellular] + Orthophosphate [cytoplasm] | several | - | Abcb4 | -
PCHOLET_HSt1e: Transport of 1-Eicosatrienoylglycerophosphocholine (Delta 11, 14, 17), Vescicular | 1-Eicosatrienoylglycerophosphocholine (Delta 11, 14, 17) [extracellular] -> 1-Eicosatrienoylglycerophosphocholine (Delta 11, 14, 17) [cytoplasm] | several | - | - | -
PCHOLET_HSABCt_EXP_2: Transport of 1-Eicosatrienoylglycerophosphocholine (Delta 11, 14, 17) | ATP [cytoplasm] + H2O [cytoplasm] + 1-Eicosatrienoylglycerophosphocholine (Delta 11, 14, 17) [cytoplasm] + 4.98752 prot_Q8BPY1 [cytoplasm] -> ADP [cytoplasm] + H+ [cytoplasm] + 1-Eicosatrienoylglycerophosphocholine (Delta 11, 14, 17) [extracellular] + Orthophosphate [cytoplasm] | several | - | Abca1 | -
PCHOLET_HSABCt_EXP_3: Transport of 1-Eicosatrienoylglycerophosphocholine (Delta 11, 14, 17) | ATP [cytoplasm] + H2O [cytoplasm] + 1-Eicosatrienoylglycerophosphocholine (Delta 11, 14, 17) [cytoplasm] + 0.215433 prot_A0A494B9Z8 [cytoplasm] -> ADP [cytoplasm] + H+ [cytoplasm] + 1-Eicosatrienoylglycerophosphocholine (Delta 11, 14, 17) [extracellular] + Orthophosphate [cytoplasm] | several | - | Atp8b1 | -
PCHOLET_HSABCt_EXP_4: Transport of 1-Eicosatrienoylglycerophosphocholine (Delta 11, 14, 17) | ATP [cytoplasm] + H2O [cytoplasm] + 1-Eicosatrienoylglycerophosphocholine (Delta 11, 14, 17) [cytoplasm] + 0.426654 prot_E9Q114 [cytoplasm] -> ADP [cytoplasm] + H+ [cytoplasm] + 1-Eicosatrienoylglycerophosphocholine (Delta 11, 14, 17) [extracellular] + Orthophosphate [cytoplasm] | several | - | Atp8b2 | -
PCHOLET_HSABCt_EXP_5: Transport of 1-Eicosatrienoylglycerophosphocholine (Delta 11, 14, 17) | ATP [cytoplasm] + H2O [cytoplasm] + 1-Eicosatrienoylglycerophosphocholine (Delta 11, 14, 17) [cytoplasm] + 0.483709 prot_A0A140LHF0 [cytoplasm] -> ADP [cytoplasm] + H+ [cytoplasm] + 1-Eicosatrienoylglycerophosphocholine (Delta 11, 14, 17) [extracellular] + Orthophosphate [cytoplasm] | several | - | Atp10a | -